AGORA2 Escherichia coli KTE137: Others
Organism: Escherichia coli KTE137
6 reactions and 8 genes.

1. Carnityl-CoA dehydratse, EC 4.2.1.149
   L-Carnitinyl-CoA <-> crotonobetainyl-CoA + H2O  (cytosol)
   Genes: WIY_RS22615 or WP_000004399.1

2. 2,3-dihydroxybenzoate adenylate synthase, EC 2.7.7.58
   2,3-Dihydroxybenzoate + ATP + H+ -> (2,3-Dihydroxybenzoyl)adenylate + Diphosphate  (cytosol)
   Genes: WIY_RS20030

3. Protein arginine iminohydrolase
   L-Arginyl-Protein + H2O + H+ <-> Ammonium + Protein L-citrulline  (cytosol)
   Genes: WIY_RS20585

4. NADPH protein-disulfide oxidoreductase
   NADP+ + Protein dithiol <-> H+ + NADPH + Protein disulfide  (cytosol)
   Genes: WIY_RS01860

5. triphosphoribosyl-dephospho-CoA synthase
   ATP + Dephospho-CoA + H+ <-> Adenine + 2-(5-triphosphoribosyl)-3-dephospho-CoA  (cytosol)
   Genes: WIY_RS10685 or WP_001295473.1

6. Peptide-methionine thioredoxin-disulfide S-oxidoreductase
   H2O + Peptide-L-methionine + Oxidized thioredoxin <-> Peptide-L-methionine (R)-S-oxide + Reduced thioredoxin  (cytosol)
   Genes: WIY_RS14690